# Cardiolipin Biosynthesis CL(i-12:0/18:2(9Z,11Z)/i-24:0/i-22:0) (SMP0049444, PW050352)

Organism: Homo sapiens
Category: Disease

## Summary
Cardiolipin (CL) is an important component of the inner mitochondrial membrane where it constitutes about 20% of the total lipid composition. It is essential for the optimal function of numerous enzymes that are involved in mitochondrial energy metabolism. (Wikipedia) Cardiolipin biosynthesis occurs mainly in the mitochondria, but there also exists an alternative synthesis route for CDP-diacylglycerol that takes place in the endoplasmic reticulum. This second route may supplement this pathway. All membrane-localized enzymes are coloured dark green in the image. First, dihydroxyacetone phosphate (or glycerone phosphate) from glycolysis is used by the cytosolic enzyme glycerol-3-phosphate dehydrogenase [NAD(+)] to synthesize sn-glycerol 3-phosphate. Second, the mitochondrial outer membrane enzyme glycerol-3-phosphate acyltransferase esterifies an acyl-group to the sn-1 position of sn-glycerol 3-phosphate to form 1-acyl-sn-glycerol 3-phosphate (lysophosphatidic acid or LPA). Third, the enzyme 1-acyl-sn-glycerol-3-phosphate acyltransferase converts LPA into phosphatidic acid (PA or 1,2-diacyl-sn-glycerol 3-phosphate) by esterifying an acyl-group to the sn-2 position of the glycerol backbone. PA is then transferred to the inner mitochondrial membrane to continue cardiolipin synthesis. Fourth, magnesium-dependent phosphatidate cytidylyltransferase catalyzes the conversion of PA into CDP-diacylglycerol. Fifth, CDP-diacylglycerol--glycerol-3-phosphate 3-phosphatidyltransferase synthesizes phosphatidylglycerophosphate (PGP). Sixth, phosphatidylglycerophosphatase and protein-tyrosine phosphatase dephosphorylates PGP to form phosphatidylglycerol (PG). Last, cardiolipin synthase catalyzes the synthesis of cardiolipin by transferring a phosphatidyl group from a second CDP-diacylglycerol to PG. It requires a divalent metal cation cofactor. Newly synthesized cardiolipins undergo remodeling, a process carried out by the enzyme tafazzin. A mutated tafazzin gene disrupts this post-synthetic remodeling and causes Barth syndrome (BTHS), an X-linked human disease (PMID: 16973164). BTHS patients seem to lack acyl specificity and consequently, many potential cardiolipin species can exist (PMID: 16226238).

## Proteins
Phosphatidate cytidylyltransferase 2 (CDS2, O95674); Cardiolipin synthase (CRLS1, Q9UJA2); CDP-diacylglycerol--glycerol-3-phosphate 3-phosphatidyltransferase, mitochondrial (PGS1, Q32NB8); Glycerol-3-phosphate acyltransferase 1, mitochondrial (GPAM, Q9HCL2); Glycerol-3-phosphate dehydrogenase [NAD(+)], cytoplasmic (GPD1, P21695); Phosphatidylglycerophosphatase and protein-tyrosine phosphatase 1 (PTPMT1, Q8WUK0); 1-acyl-sn-glycerol-3-phosphate acyltransferase epsilon (AGPAT5, Q9NUQ2)

## Metabolites
(9Z,11Z)-Octadecadienoyl-CoA; CDP-DG(i-12:0/18:2(9Z,11Z)); CDP-DG(i-24:0/i-22:0); CL(i-12:0/18:2(9Z,11Z)/i-24:0/i-22:0); Coenzyme A; Cytidine monophosphate; Cytidine triphosphate; Dihydroxyacetone phosphate; Glycerol 3-phosphate; Hydrogen Ion; Isododecanoyl-CoA; LPA(i-12:0/0:0); NAD; NADH; PA(i-12:0/18:2(9Z,11Z)); PG(i-12:0/18:2(9Z,11Z)); PGP(i-12:0/18:2(9Z,11Z)); Phosphate; Pyrophosphate; Water

## Reactions
1. NADH + Dihydroxyacetone phosphate + Hydrogen Ion => NAD + Glycerol 3-phosphate; enzyme: Glycerol-3-phosphate dehydrogenase [NAD(+)], cytoplasmic (GPD1)
2. Isododecanoyl-CoA + Glycerol 3-phosphate => Coenzyme A + LPA(i-12:0/0:0); enzyme: Glycerol-3-phosphate acyltransferase 1, mitochondrial (GPAM)
3. LPA(i-12:0/0:0) + (9Z,11Z)-Octadecadienoyl-CoA => Coenzyme A + PA(i-12:0/18:2(9Z,11Z)); enzyme: 1-acyl-sn-glycerol-3-phosphate acyltransferase epsilon (AGPAT5)
4. Cytidine triphosphate + PA(i-12:0/18:2(9Z,11Z)) => CDP-DG(i-12:0/18:2(9Z,11Z)) + Pyrophosphate; enzyme: Phosphatidate cytidylyltransferase 2 (CDS2); EC 2.7.7.41
5. CDP-DG(i-12:0/18:2(9Z,11Z)) + Glycerol 3-phosphate => Cytidine monophosphate + PGP(i-12:0/18:2(9Z,11Z)); enzyme: CDP-diacylglycerol--glycerol-3-phosphate 3-phosphatidyltransferase, mitochondrial (PGS1); EC 2.7.8.5
6. PGP(i-12:0/18:2(9Z,11Z)) + Water => PG(i-12:0/18:2(9Z,11Z)) + Phosphate; enzyme: Phosphatidylglycerophosphatase and protein-tyrosine phosphatase 1 (PTPMT1)
7. CDP-DG(i-24:0/i-22:0) + PG(i-12:0/18:2(9Z,11Z)) => Cytidine monophosphate + CL(i-12:0/18:2(9Z,11Z)/i-24:0/i-22:0); enzyme: Cardiolipin synthase (CRLS1)

## Linked pathways
Glycolysis via Dihydroxyacetone phosphate

## References
PMID 16678169, PMID 21173190, PMID 22409430, PMID 18238778, PMID 16460752, PMID 24549054, PMID 7772607, PMID 14702039, PMID 17974005